Lactobacillus plantarum subsp. plantarum NC8 (Tjmoutinho/Lactobacillus): genome-scale metabolic model of Lactiplantibacillus plantarum subsp. plantarum NC8
File 1036177.3.xml in the GitHub repository Tjmoutinho/Lactobacillus.

The model has 1118 reactions, 1156 metabolites and 663 genes. Metabolites by compartment: cytosol 1056, extracellular 100.
The model file names no subsystems; reactions are grouped by the subsystem or pathway that their identifiers have in BiGG, VMH, KEGG or MetaCyc, so a group may be only a fragment of its pathway.

Subsystems (reactions, genes):
- Reactions with no subsystem: 288, 245
- Transport: 107, 114
- Exchange and demand reactions: 101, 0
- Purine metabolism: 46, 39
- Pyrimidine metabolism: 42, 40
- Glycolysis / Gluconeogenesis: 21, 41
- Glycine, serine and threonine metabolism: 21, 28
- Arginine and proline metabolism: 20, 16
- Cysteine and methionine metabolism: 18, 18
- Fatty acid biosynthesis: 18, 5
- Porphyrin and chlorophyll metabolism: 17, 4
- Galactose metabolism: 16, 20
- Phenylalanine, tyrosine and tryptophan biosynthesis: 16, 15
- Amino sugar and nucleotide sugar metabolism: 15, 18
- Pentose phosphate pathway: 15, 20
- Alanine, aspartate and glutamate metabolism: 14, 19
- Histidine metabolism: 14, 14
- Pentose and glucuronate interconversions: 13, 18
- Pantothenate and CoA biosynthesis: 11, 8
- One carbon pool by folate: 11, 7
- Folate biosynthesis: 10, 8
- Starch and sucrose metabolism: 10, 15
- Glycerophospholipid metabolism: 10, 10
- Terpenoid backbone biosynthesis: 9, 13
- Pyruvate metabolism: 9, 18
- Fructose and mannose metabolism: 9, 11
- Riboflavin metabolism: 8, 6
- Thiamine metabolism: 8, 9
- Glyoxylate and dicarboxylate metabolism: 8, 8
- Nicotinate and nicotinamide metabolism: 8, 9
- Peptidoglycan biosynthesis: 7, 5
- Streptomycin biosynthesis: 7, 8
- Propanoate metabolism: 7, 12
- Lysine biosynthesis: 7, 4
- Vitamin B6 metabolism: 7, 4
- Naphthalene degradation: 7, 6
- Ubiquinone and other terpenoid-quinone biosynthesis: 7, 7
- Primary bile acid biosynthesis: 6, 5
- Anthocyanin biosynthesis: 6, 1
- Glutathione metabolism: 5, 5
- Sphingolipid metabolism: 5, 4
- Atrazine degradation: 4, 3
- Steroid biosynthesis: 4, 1
- Retinol metabolism: 4, 6
- Carbon fixation in photosynthetic organisms: 4, 6
- Methane metabolism: 3, 5
- Phenylalanine metabolism: 3, 4
- beta-Alanine metabolism: 3, 3
- Phosphonate and phosphinate metabolism: 3, 3
- Taurine and hypotaurine metabolism: 3, 5
- Geraniol degradation: 3, 1
- Lysine degradation: 3, 2
- Aminobenzoate degradation: 3, 2
- Valine, leucine and isoleucine degradation: 3, 1
- superpathway of chorismate metabolism: 3, 2
- Drug metabolism - cytochrome P450: 3, 5
- Tryptophan metabolism: 3, 2
- D-Glutamine and D-glutamate metabolism: 3, 3
- Limonene and pinene degradation: 2, 1
- Ascorbate and aldarate metabolism: 2, 2
- Inositol phosphate metabolism: 2, 1
- Arachidonic acid metabolism: 2, 1
- Ether lipid metabolism: 2, 1
- Polycyclic aromatic hydrocarbon degradation: 2, 1
- Chloroalkane and chloroalkene degradation: 2, 5
- Fatty Acid Degradation: 2, 5
- D-Alanine metabolism: 2, 2
- Carotenoid biosynthesis: 2, 2
- Glycerolipid metabolism: 2, 7
- Glycosphingolipid biosynthesis - ganglio series: 2, 2
- Benzoate degradation: 2, 2
- Zeatin biosynthesis: 2, 1
- Drug metabolism - other enzymes: 2, 2
- Tyrosine metabolism: 2, 10
- Biosynthesis of siderophore group nonribosomal peptides: 1, 1
- S-adenosyl-L-methionine cycle I: 1, 1
- superpathway of purines degradation in plants: 1, 1
- homospermidine biosynthesis: 1, 1
- (aminomethyl)phosphonate degradation: 1, 1
- Tropane, piperidine and pyridine alkaloid biosynthesis: 1, 1
- 2-deoxy-D-glucose 6-phosphate degradation: 1, 1
- pyruvate fermentation to opines: 1, 1
- L-proline biosynthesis II (from arginine): 1, 4
- poly(ribitol phosphate) wall teichoic acid biosynthesis I (B. subtilis): 1, 1
- fructan biosynthesis: 1, 2
- glycerol degradation I: 1, 5
- citrate lyase activation: 1, 1
- Clavulanic acid biosynthesis: 1, 2
- Synthesis and degradation of ketone bodies: 1, 1
- Lipoic acid metabolism: 1, 2
- succinoglycan biosynthesis: 1, 3
- Flavone and flavonol biosynthesis: 1, 2
- Butanoate metabolism: 1, 1
- rubber biosynthesis: 1, 1
- Nitrogen metabolism: 1, 1
- sophoraflavanone G biosynthesis: 1, 1
- galactitol degradation: 1, 1
- glycerol degradation V: 1, 4
- heterolactic fermentation: 1, 2
- ATP biosynthesis: 1, 4
- Citrate cycle (TCA cycle): 1, 1
- Lipopolysaccharide biosynthesis: 1, 1
- superpathway of methylglyoxal degradation: 1, 2
- aerobic respiration I (cytochrome c): 1, 1
- dibenzothiophene desulfurization: 1, 3
- lactose degradation II: 1, 1
- Cyanoamino acid metabolism: 1, 1
- ophiobolin F biosynthesis: 1, 3
- Metabolism of xenobiotics by cytochrome P450: 1, 5
- L-methionine salvage from L-homocysteine: 1, 1
- L-lysine biosynthesis V: 1, 1
- Sesquiterpenoid and triterpenoid biosynthesis: 1, 1
- Styrene degradation: 1, 1
- C5-Branched dibasic acid metabolism: 1, 1
- sedoheptulose bisphosphate bypass: 1, 3
- pentose phosphate pathway (oxidative branch) I: 1, 1
- superpathway of pentose and pentitol degradation: 1, 1
- L-isoleucine degradation I: 1, 0
- L-leucine degradation I: 1, 0
- superpathway of ergosterol biosynthesis I: 1, 0
- enterobacterial common antigen biosynthesis: 1, 0

Biomass reaction GramPositiveBiomass auto biomass: 41.2914 ATP + 0.00793966 NAD + 0.00793966 NADP + 0.00793966 CoA + 0.00793966 FAD + 0.00793966 Pyridoxal phosphate + 0.00793966 S-Adenosyl-L-methionine + 0.261005 L-Glutamate + 0.00793966 Heme + 0.00793966 Mn2+ + 0.409331 Glycine + 0.00793966 Zn2+ + 0.267561 L-Alanine + 0.0424026 GTP + 0.323695 L-Lysine + 0.148326 L-Aspartate + 0.00793966 GSH + 0.00793966 Sulfate + 0.193398 L-Arginine + 0.0261242 CTP + 0.261005 L-Glutamine + 0.216753 L-Serine + 0.00793966 TPP + 0.00793966 Cu2+ + 0.113498 L-Methionine + 0.0282247 UTP + 0.00793966 Ca2+ + 0.0544956 L-Tryptophan + 0.176189 L-Phenylalanine + 41.257 H+ + 0.11104 L-Tyrosine + 0.056954 L-Cysteine + 0.00793966 Tetrahydrofolate + 0.00793966 Cl- + 0.34746 L-Leucine + 0.0148887 dATP + 0.00793966 Putrescine + 0.0819482 L-Histidine + 0.161028 L-Proline + 0.148326 L-Asparagine + 0.00793966 Co2+ + 0.307716 L-Valine + 0.186842 L-Threonine + 0.00793966 Calomide + 0.00793966 10-Formyltetrahydrofolate + 0.00793966 K+ + 0.00793966 Riboflavin + 0.0119862 dGTP + 0.00793966 Mg + 0.00793966 Spermidine + 0.270429 L-Isoleucine + 0.00793966 5-Methyltetrahydrofolate + 0.0119862 dCTP + 0.0148887 TTP + 0.00793966 Siroheme + 0.00180606 Bactoprenyl diphosphate + 0.00793966 Fe2+ + 0.00793966 fe3 + 0.00180606 tcam + 0.00793966 ACP + 0.00793966 2-Demethylmenaquinone 8 + 0.00793966 Menaquinone 8 + 0.00858713 phosphatidylethanolamine dioctadecanoyl + 0.00858713 Phosphatidylglycerol dioctadecanoyl + 0.00793966 Ubiquinone-8 + 0.00180606 Peptidoglycan polymer (n subunits) + 0.00180606 glycerol teichoic acid (n=45), linked, unsubstituted + 0.00180606 glycerol teichoic acid (n=45), linked, D-ala substituted + 0.00180606 glycerol teichoic acid (n=45), linked, glucose substituted + 0.00858713 Diisoheptadecanoylphosphatidylethanolamine + 0.00858713 Dianteisoheptadecanoylphosphatidylethanolamine + 0.00858713 Diisoheptadecanoylphosphatidylglycerol + 0.00858713 Dianteisoheptadecanoylphosphatidylglycerol + 0.00180606 Stearoyllipoteichoic acid (n=24), linked, unsubstituted + 0.00180606 Isoheptadecanoyllipoteichoic acid (n=24), linked, unsubstituted + 0.00180606 Anteisoheptadecanoyllipoteichoic acid (n=24), linked, unsubstituted + 0.00180606 Stearoyllipoteichoic acid (n=24), linked, glucose substituted + 0.00180606 Isoheptadecanoyllipoteichoic acid (n=24), linked, glucose substituted + 0.00180606 Anteisoheptadecanoyllipoteichoic acid (n=24), linked, glucose substituted + 0.00180606 Stearoyllipoteichoic acid (n=24), linked, N-acetyl-D-glucosamine + 0.00180606 Isoheptadecanoyllipoteichoic acid (n=24), linked, N-acetyl-D-glucosamine + 0.00180606 Anteisoheptadecanoyllipoteichoic acid (n=24), linked, N-acetyl-D-glucosamine + 0.00180606 Stearoyllipoteichoic acid (n=24), linked, D-alanine substituted + 0.00180606 Isoheptadecanoyllipoteichoic acid (n=24), linked, D-alanine substituted + 0.00180606 Anteisoheptadecanoyllipoteichoic acid (n=24), linked, D-alanine substituted + 0.00858713 Stearoylcardiolipin (B. subtilis) + 0.00858713 Isoheptadecanoylcardiolipin (B. subtilis) + 0.00858713 Anteisoheptadecanoylcardiolipin (B. subtilis) + Protein biosynthesis + DNA replication + RNA transcription => 45.354 H2O + 41.257 ADP + 41.2491 Phosphate + 0.184896 PPi + 0.00793966 Dimethylbenzimidazole + 0.00793966 Cobinamide + Biomass + 0.00793966 apo-ACP + 0.00722423 Peptidoglycan polymer (n-1 subunits)